Carotenoid biosynthesis in an organism or community that the file does not name
Subsystem of iJN678_acetate_mutant (SBGlab/PROMICON), a genome-scale metabolic model of an organism or community that the file does not name. It holds 13 reactions and 7 genes.
The model file names no subsystems; reactions are grouped by the subsystem or pathway that their identifiers have in BiGG, VMH, KEGG or MetaCyc, so a group may be only a fragment of its pathway.

reaction | equation | compartment | EC | gene rule | PMID
PHYTES: Geranylgeranyl-diphosphate geranylgeranyl-diphosphate geranylgeranyltransferase | 2 Geranylgeranyl diphosphate → Diphosphate + Prephytoene diphosphate | cytosol | 2.5.1.32, 2.5.1.99 | SGL_RS08445 | -
PHYTES2: Prephytoene diphosphate geranylgeranyl-diphosphategeranylgeranyltransferase | Prephytoene diphosphate → Diphosphate + All-trans-Phytoene | cytosol | - | SGL_RS08445 | -
PHYTEDH2: Phytoene dehydrogenase(2) | NADP+ + All-trans-Phytoene → H+ + NADPH + All-trans-Phytofluene | cytosol | - | SGL_RS08440 | -
PHYTFDH1: Phytofluene dehydrogenase | NAD+ + All-trans-Phytofluene → H+ + NADH + Zeta-Carotene | cytosol | - | SGL_RS08440 | -
ZCAROTDH1: Zeta-carotene desaturase | H+ + NADPH + O2 + Zeta-Carotene → 2 H2O + NADP+ + Neurosporene | cytosol | - | SGL_RS16540 and SGL_RS11330 | -
ZCAROTDH2: Zeta-carotene desaturase(2) | H+ + NADPH + O2 + Neurosporene → 2 H2O + NADP+ + Lycopene | cytosol | - | SGL_RS16540 and SGL_RS11330 | -
LYCOPC: Lycopene cyclase | Lycopene → Gamma-Carotene | cytosol | 5.5.1.19 | SGL_RS12160 | -
GCATENEC: Gamma carotene bcyclase | Gamma-Carotene → Beta-Carotene | cytosol | 5.5.1.19 | SGL_RS12160 | -
BCAROHX: Beta-carotene hydroxylase | H+ + NADPH + O2 + Beta-Carotene → H2O + NADP+ + Beta-Cryptoxanthin | cytosol | - | SGL_RS06460 | -
BCAROHX2: Beta-carotene hydroxylase | H+ + NADPH + O2 + Beta-Cryptoxanthin → H2O + NADP+ + Zeaxanthin | cytosol | - | SGL_RS06460 | -
BCAROKE: Beta-carotene ketolase | O2 + Beta-Carotene → H2O + Echinenone | cytosol | 1.13.99, 1.14.99 | SGL_RS15345 | -
PHYTFDH2: Phytofluene dehydrogenase(2) | NADP+ + All-trans-Phytofluene → H+ + NADPH + Zeta-Carotene | cytosol | - | SGL_RS08440 | -
PHYTEDH1: Phytoene dehydrogenase | NAD+ + All-trans-Phytoene → H+ + NADH + All-trans-Phytofluene | cytosol | - | SGL_RS08440 | -

Genes: SGL_RS06460, SGL_RS15345, SGL_RS12160, SGL_RS08445, SGL_RS08440, SGL_RS16540, SGL_RS11330